One subsystem of GCF_964239715.1 (pascalaldo/bigg_models_data), a genome-scale metabolic model of an organism or community that the file does not name: 10 reactions and 7 genes.
The model file names no subsystems; reactions are grouped by the subsystem or pathway that their identifiers have in BiGG, VMH, KEGG or MetaCyc, so a group may be only a fragment of its pathway.

reaction | equation | compartment | EC | gene rule | PMID
CELBt2 | Cellobiose [extracellular space] + H+ [extracellular space] -> Cellobiose [cytosol] + H+ [cytosol] | several | - | CLOINNGCF_964239715_04950 | -
Chorismate transport inout via proton symport | Chorismate [extracellular space] + H+ [extracellular space] -> Chorismate [cytosol] + H+ [cytosol] | several | - | - | -
GALt2_3 | Beta D-Galactose [extracellular space] + H+ [extracellular space] -> Beta D-Galactose [cytosol] + H+ [cytosol] | several | - | CLOINNGCF_964239715_04950 | -
GLCAt2 | Alpha D-glucose [extracellular space] + H+ [extracellular space] -> Alpha D-glucose [cytosol] + H+ [cytosol] | several | - | CLOINNGCF_964239715_04950 | -
MALt3r | H+ [extracellular space] + L-Malate [cytosol] -> H+ [cytosol] + L-Malate [extracellular space] | several | - | CLOINNGCF_964239715_04685 or CLOINNGCF_964239715_04745 | -
NAt6 | H+ [extracellular space] + Sodium [extracellular space] -> H+ [cytosol] + Sodium [cytosol] | several | - | CLOINNGCF_964239715_04525 | -
D sorbitol transport in via proton symport | H+ [extracellular space] + D-Sorbitol [extracellular space] -> H+ [cytosol] + D-Sorbitol [cytosol] | several | - | CLOINNGCF_964239715_04950 | -
XANt3 | Uracil [extracellular space] + Xanthine [extracellular space] -> Uracil [cytosol] + Xanthine [cytosol] | several | - | CLOINNGCF_964239715_00605 | -
Major Facilitator(MFS) TCDB:2.A.18.6.3 | L-Aspartate [extracellular space] + Sodium [extracellular space] -> L-Aspartate [cytosol] + Sodium [cytosol] | several | - | CLOINNGCF_964239715_18805 | -
Major Facilitator(MFS) TCDB:2.A.1.14.6 | Sodium [extracellular space] + Phosphate [extracellular space] -> Sodium [cytosol] + Phosphate [cytosol] | several | - | CLOINNGCF_964239715_08075 | -

Genes: CLOINNGCF_964239715_04950, CLOINNGCF_964239715_04685, CLOINNGCF_964239715_04745, CLOINNGCF_964239715_04525, CLOINNGCF_964239715_00605, CLOINNGCF_964239715_18805, CLOINNGCF_964239715_08075

Subsystem: Secondary transporters